Pentose and glucuronate interconversions in Salmonella enterica subsp enterica serovar Enteritidis str 53 407
Subsystem of AGORA2 Salmonella enterica subsp enterica serovar Enteritidis str 53 407, a genome-scale metabolic model of Salmonella enterica subsp enterica serovar Enteritidis str 53 407, version 2.01. It holds 31 reactions and 54 genes.

1. 2-dehydro-3-deoxy-D-pentonate aldolase (2DDPENGAL)
   2-Dehydro-3-deoxy-L-pentonate <=> glycolaldehyde + Pyruvate  (cytosol)
   Genes: WP_001198739.1

2. 2-Dehydro-3-deoxy-D-fuconate glycolaldehyde (DHDOFGA)
   2-Dehydro-3-deoxy-D-fuconate <=> (R)-lactaldehyde + Pyruvate  (cytosol)
   Genes: WP_001198739.1

3. lacaldehyde reductase (R-propane-1,2-diol forming) (LCARR), EC 1.1.1.77
   proton + (R)-lactaldehyde + Nicotinamide adenine dinucleotide - reduced <=> (R)-propane-1,2-diol + Nicotinamide adenine dinucleotide  (cytosol)
   Genes: WP_000009264.1
   MetaNetX MNXR30684

4. Lacaldehyde reductase (R-propane-1,2-diol forming), NADPH (LCARRy), EC 1.1.1.21
   proton + (R)-lactaldehyde + Nicotinamide adenine dinucleotide phosphate - reduced <=> (R)-propane-1,2-diol + Nicotinamide adenine dinucleotide phosphate  (cytosol)
   Genes: SEEE3407_RS27655
   MetaNetX MNXR15079

5. arabinose-5-phosphate isomerase (A5PISO), EC 5.3.1.13
   D-ribulose 5-phosphate(2-) <=> D-Arabinose 5-phosphate  (cytosol)
   Genes: SEEE3407_RS42160 or SEEE3407_RS44600
   MetaNetX MNXR300

6. ATP:D-arabinose 5-phosphotransferase (ARABDPT)
   D-Arabinose + ATP <=> ADP + D-Arabinose 5-phosphate + proton  (cytosol)
   Genes: SEEE3407_RS25210
   MetaNetX MNXR8073

7. altronate hydrolase (ALTRH), EC 4.2.1.7
   D-Altronate => 2-Dehydro-3-deoxy-D-gluconate + Water  (cytosol)
   Genes: SEEE3407_RS37335
   MetaNetX MNXR686

8. 2-dehydro-3-deoxygluconokinase (DDGLK), EC 2.7.1.178, 2.7.1.45
   2-Dehydro-3-deoxy-D-gluconate + ATP => 2-Dehydro-3-deoxy-D-gluconate 6-phosphate + ADP + proton  (cytosol)
   Genes: SEEE3407_RS38805

9. 2-deoxy-D-gluconate 3-dehydrogenase (DGC3D2)
   2-Dehydro-3-deoxy-D-gluconate + Nicotinamide adenine dinucleotide <=> 2,5-Diketo-3-deoxy-D-gluconate + proton + Nicotinamide adenine dinucleotide - reduced  (cytosol)
   Genes: WP_000602485.1 or SEEE3407_RS44595

10. L-arabinose isomerase (ARAI), EC 5.3.1.4
   L-arabinose <=> L-Ribulose  (cytosol)
   Genes: (SEEE3407_RS25490 or WP_000151703.1) or (SEEE3407_RS26665 or SEEE3407_RS30055 or SEEE3407_RS27920 or WP_001170622.1 or SEEE3407_RS27810)
   MetaNetX MNXR5440

11. 2-deoxy-D-gluconate 3-dehydrogenase (DOGDH)
   2-Deoxy-D-gluconate + Nicotinamide adenine dinucleotide <=> 3-Dehydro-2-deoxy-D-gluconate + proton + Nicotinamide adenine dinucleotide - reduced  (cytosol)
   Genes: WP_000602485.1 or SEEE3407_RS44595

12. D ribose aldose ketose isomerase (DRIBI)
   D-ribose <=> D-ribulose  (cytosol)
   Genes: SEEE3407_RS35100
   MetaNetX MNXR71594

13. L-Galactono-1,4-lactone:oxygen 3-oxidoreductase (GLACOR)
   L-Galactono-1,4-lactone + O2 <=> L-ascorbate + Hydrogen peroxide + proton  (cytosol)
   Genes: WP_000853982.1

14. D-Gluconate:NAD+ 5-oxidoreductase (GLCNOR)
   D-gluconate + Nicotinamide adenine dinucleotide <=> 5-Dehydro-D-gluconate + proton + Nicotinamide adenine dinucleotide - reduced  (cytosol)
   Genes: WP_000998685.1 or WP_000125686.1

15. D-Galactono-1,4-lactone hydroxyacylhydrolase (GLHAH)
   gamma-D-Galactonolactone + Water <=> D-Galactonate + proton  (cytosol)
   Genes: WP_000560527.1

16. ATP:D-galacturonate 1-phosphotransferase (GLRNTPT)
   ATP + D-Galacturonate <=> ADP + D-Galacturonate 1-phosphate  (cytosol)
   Genes: WP_000132082.1

17. glucuronate isomerase (D-glucuronate) (GUI1), EC 5.3.1.12
   D-glucuronate <=> D-Fructuronate  (cytosol)
   Genes: WP_000190182.1 or SEEE3407_RS45195
   MetaNetX MNXR2849

18. Mannonate oxidoreductase (MANAO), EC 1.1.1.57
   D-Mannonate + Nicotinamide adenine dinucleotide <=> D-Fructuronate + proton + Nicotinamide adenine dinucleotide - reduced  (cytosol)
   Genes: (SEEE3407_RS44930 or WP_001181268.1 or SEEE3407_RS33940 or SEEE3407_RS45190) or (WP_000437138.1 or WP_000379526.1)
   MetaNetX MNXR3421

19. glucuronate isomerase (D-galacturonate) (GUI2), EC 5.3.1.12
   D-Galacturonate <=> D-Tagaturonate  (cytosol)
   Genes: SEEE3407_RS45195 or WP_000190182.1
   MetaNetX MNXR84894

20. 3-keto-L-gulonate 6-phosphate decarboxylase (KG6PDC), EC 4.1.1.85
   3-keto-L-gulonate-6-phosphate + proton => Carbon dioxide + L-Xylulose 5-phosphate  (cytosol)
   Genes: SEEE3407_RS29450
   MetaNetX MNXR3177

21. L-ribulose-5-phosphate 3-epimerase (RB5PE), EC 5.1.3.22, 5.-.-.-
   L-Ribulose 5-phosphate <=> L-Xylulose 5-phosphate  (cytosol)
   Genes: 1116477.3.1173_37.peg or 1116477.3.3044_38.peg or 1116477.3.546_38.peg
   MetaNetX MNXR5347

22. D-mannonate hydrolyase (MNNH), EC 4.2.1.8
   D-Mannonate => 2-Dehydro-3-deoxy-D-gluconate + Water  (cytosol)
   Genes: WP_000815479.1 or SEEE3407_RS45185
   MetaNetX MNXR3617

23. ATP:D-ribulose-5-phosphate 1-phosphotransferase (PRKIN), EC 2.7.1.19
   ATP + D-ribulose 5-phosphate(2-) <=> ADP + proton + D-Ribulose 1,5-bisphosphate  (cytosol)
   Genes: WP_001274690.1 or SEEE3407_RS37750
   MetaNetX MNXR8268

24. L-ribulose-phosphate 4-epimerase (RBP4E), EC 5.1.3.4
   L-Ribulose 5-phosphate <=> D-xylulose 5-phosphate(2-)  (cytosol)
   Genes: WP_000888705.1 or WP_000893174.1 or SEEE3407_RS25485 or WP_001170769.1
   MetaNetX MNXR4588

25. Rhamnulokinase (RMK2), EC 2.7.1.5
   ATP + L-xylulose <=> ADP + proton + L-Xylulose 1-phosphate  (cytosol)
   Genes: WP_000143967.1 or SEEE3407_RS26780
   MetaNetX MNXR73818

26. UDP galactose:undecaprenyl-phosphate galactose phosphotransferase (UCPGPT)
   Undecaprenyl phosphate + UDP-D-galactose(2-) <=> alpha-D-Galactosyl-diphosphoundecaprenol + UMP  (cytosol)
   Genes: WP_000368707.1 or SEEE3407_RS27800

27. UDP-glucose 4,6-hydro-lyase (UDP-4-dehydro-6-deoxy-D-glucose-forming) (UDPG46HL)
   UDPglucose <=> Water + UDP-4-dehydro-6-deoxy-D-glucose  (cytosol)
   Genes: WP_000815479.1 or SEEE3407_RS45185

28. UDPglucoseNAD+ oxidoreductase (UDPGDr), EC 1.1.1.22
   Water + 2 Nicotinamide adenine dinucleotide + UDPglucose <=> 3 proton + 2 Nicotinamide adenine dinucleotide - reduced + UDP-D-glucuronate  (cytosol)
   Genes: SEEE3407_RS27790 or WP_000704825.1
   MetaNetX MNXR70030

29. xylose isomerase (XYLI1), EC 5.3.1.5
   aldehydo-D-xylose <=> D-xylulose  (cytosol)
   Genes: (SEEE3407_RS39065 or WP_001149563.1) or (SEEE3407_RS28665 or WP_000790036.1)
   MetaNetX MNXR93714

30. 3-Dehydro-L-gulonate:NAD+ 2-oxidoreductase (3DGUR), EC 1.1.1.130
   3-dehydro-L-gulonate + Nicotinamide adenine dinucleotide phosphate <=> (4R,5S)-4,5,6-trihydroxy-2,3-dioxohexanoate + proton + Nicotinamide adenine dinucleotide phosphate - reduced  (cytosol)
   Genes: SEEE3407_RS39100 or SEEE3407_RS39100
   MetaNetX MNXR5409

31. 2,3 dioxo-L-gulonate reductase (DOGULNR), EC 1.1.1.-
   (4R,5S)-4,5,6-trihydroxy-2,3-dioxohexanoate + proton + Nicotinamide adenine dinucleotide - reduced => 3-dehydro-L-gulonate + Nicotinamide adenine dinucleotide  (cytosol)
   Genes: SEEE3407_RS39100 or SEEE3407_RS39100
   MetaNetX MNXR1722

Genes: WP_001198739.1, SEEE3407_RS39100, SEEE3407_RS42160, SEEE3407_RS44600, SEEE3407_RS37335, SEEE3407_RS25210, SEEE3407_RS25490, WP_000151703.1, SEEE3407_RS26665, SEEE3407_RS30055, SEEE3407_RS27920, WP_001170622.1, SEEE3407_RS27810, SEEE3407_RS38805, WP_000602485.1, SEEE3407_RS44595, SEEE3407_RS35100, WP_000853982.1, WP_000998685.1, WP_000125686.1, WP_000560527.1, WP_000132082.1, WP_000190182.1, SEEE3407_RS45195, SEEE3407_RS29450, WP_000009264.1, SEEE3407_RS27655, SEEE3407_RS44930, WP_001181268.1, SEEE3407_RS33940, SEEE3407_RS45190, WP_000437138.1, WP_000379526.1, WP_000815479.1, SEEE3407_RS45185, WP_001274690.1, SEEE3407_RS37750, 1116477.3.1173_37.peg, 1116477.3.3044_38.peg, 1116477.3.546_38.peg, WP_000888705.1, WP_000893174.1, SEEE3407_RS25485, WP_001170769.1, WP_000143967.1, SEEE3407_RS26780, WP_000368707.1, SEEE3407_RS27800, SEEE3407_RS27790, WP_000704825.1, SEEE3407_RS39065, WP_001149563.1, SEEE3407_RS28665, WP_000790036.1